One subsystem of Generic genome-scale metabolic model of Homo sapiens (jyryu3161/troppo), a genome-scale metabolic model of Homo sapiens: 2077 reactions and 445 genes (part 7 of 11).

- Pi [cytosol] <-> Pi [peroxisome]. Phosphate Transporter, Peroxisome (EC 2.4.1.198), no gene assigned. MetaNetX MNXR102871.
- 2(S)-pristanal [peroxisome] <-> 2(S)-pristanal [cytosol]. Transport of Pristanal, Peroxisomal, no gene assigned. MetaNetX MNXR103182.
- pristanic acid [peroxisome] <-> pristanic acid [cytosol]. Transport of Pristanic Acid, Peroxisomal (EC 1.13.11.27), no gene assigned. MetaNetX MNXR103185.
- Protein-Linked Serine Or Threonine Residue (O-Glycosylation Site) [Golgi apparatus] <-> Protein-Linked Serine Or Threonine Residue (O-Glycosylation Site) [lysosome]. Ser/Thr Transport (from Golgi to Lysosome), no gene assigned. PMID 10811962, 11161786. MetaNetX MNXR104656.
- taurochenodeoxycholate [extracellular] <-> taurochenodeoxycholate [cytosol]. Bile Acid Intracellular Transport (EC 4.2.1.17), no gene assigned. MetaNetX MNXR104750.
- (5Z,8Z,11Z,14Z,17Z)-eicosapentaenoyl-CoA [cytosol] <-> (5Z,8Z,11Z,14Z,17Z)-eicosapentaenoyl-CoA [peroxisome]. Fatty Acid Intracellular Transport, no gene assigned. MetaNetX MNXR104902.
- cholesterol-ester pool [extracellular] <-> cholesterol-ester pool [cytosol]. Cholesterol Ester Transporter, no gene assigned. PMID 12840657. MetaNetX MNXR105236.
- acetone [mitochondria] -> acetone [extracellular]. Free Diffusion, no gene assigned. PMID 4358819.
- acetone [extracellular] + H+ [extracellular] -> acetone [cytosol] + H+ [cytosol]. HMR_8364, encoded by SLC16A7 or SLC16A3 or SLC16A1. MetaNetX MNXR95230.
- choloyl-CoA [endoplasmic reticulum] <-> choloyl-CoA [cytosol]. Postulated Transport Reaction, no gene assigned. PMID 10884298, 6469982. MetaNetX MNXR105412.
- choloyl-CoA [cytosol] <-> choloyl-CoA [peroxisome]. HMR_1656, no gene assigned. PMID 10884298, 6469982. MetaNetX MNXR105412.
- choloyl-CoA [cytosol] + H+ [inner mitochondria] -> choloyl-CoA [mitochondria] + H+ [mitochondria]. HMR 7758, encoded by DBI.
- linoleoyl-CoA [cytosol] <-> linoleoyl-CoA [endoplasmic reticulum]. Transport Reaction (EC 2.3.1.15), no gene assigned. PMID 17466261. MetaNetX MNXR105455.
- formaldehyde [extracellular] <-> formaldehyde [cytosol]. Free Diffusion (EC 4.2.1.1), no gene assigned. PMID 10938543, 11493685, 12713833, 12747791, 14640555, 17259996, 17504134, 17826101, 7011879, 7672338. MetaNetX MNXR99238.
- formaldehyde [cytosol] <-> formaldehyde [mitochondria]. HMR_8532, no gene assigned. MetaNetX MNXR99281.
- formaldehyde [cytosol] <-> formaldehyde [peroxisome]. HMR 3867, no gene assigned.
- oleoyl-CoA [cytosol] <-> oleoyl-CoA [mitochondria]. Postulated Transport Reaction (EC 2.3.1.86), no gene assigned. MetaNetX MNXR102156.
- palmitoleoyl-CoA [cytosol] <-> palmitoleoyl-CoA [mitochondria]. Postulated Transport Reaction (EC 2.3.1.86), no gene assigned. MetaNetX MNXR105477.
- 1.5 Na+ [extracellular] + Pi [extracellular] <-> 1.5 Na+ [cytosol] + Pi [cytosol]. Phosphate Transport In/Out via Na+ Symporter, encoded by SLC20A1 or SLC20A2. PMID 12759754. MetaNetX MNXR102875.
- O-acetylcarnitine [peroxisome] <-> O-acetylcarnitine [cytosol]. Transport of Acetylcarnitine from Peroxisomes to Cytosol, encoded by SLC25A20. MetaNetX MNXR95412.
- O-acetylcarnitine [cytosol] <-> O-acetylcarnitine [mitochondria]. O-Acetylcarnintine Transport into Mitochondria via Diffusion (EC 3.1.3.2), encoded by SLC25A20. PMID 14598172, 977593. MetaNetX MNXR95412.
- Na+ [cytosol] + O-acetylcarnitine [cytosol] <-> Na+ [extracellular] + O-acetylcarnitine [extracellular]. Transport of O-Acetylcarnitine, encoded by SLC22A5.
- O-acetylcarnitine [extracellular] <-> O-acetylcarnitine [cytosol]. Transport of Acetyl Carnitine, no gene assigned.
- O-butanoylcarnitine [cytosol] <-> O-butanoylcarnitine [mitochondria]. Transport of Bytyrylcarnitine into Mitochondrial Matrix, encoded by SLC25A20. MetaNetX MNXR96415.
- ATP [cytosol] + H2O [cytosol] + phytanoyl-CoA [cytosol] -> ADP [cytosol] + H+ [cytosol] + phytanoyl-CoA [peroxisome] + Pi [cytosol]. Transport of Phytanoylcoa from Cytosol to Peroxisomes., encoded by ABCD3. PMID 11356164. MetaNetX MNXR104292.
- ATP [cytosol] + H2O [cytosol] + stearoyl-CoA [cytosol] -> ADP [cytosol] + H+ [cytosol] + Pi [cytosol] + stearoyl-CoA [peroxisome]. Transport of Stearoyl Coenzyme A from Cytosol to Peroxisomes, encoded by ABCD1. MetaNetX MNXR104597.
- (6Z,9Z,12Z,15Z)-octadecatetraenoyl-CoA [cytosol] + ATP [cytosol] + H2O [cytosol] -> ADP [cytosol] + H+ [cytosol] + Pi [cytosol] + (6Z,9Z,12Z,15Z)-octadecatetraenoyl-CoA [peroxisome]. Transport of Stearidonylcoa into Peroxisomes., encoded by ABCD1. MetaNetX MNXR104601.
- H+ [extracellular] + carnosine [extracellular] -> carnosine [cytosol] + H+ [cytosol]. Transport of L-Carnosine by the Apical Pept1 Amino Acid Transporters, encoded by SLC15A1. PMID 7858848, 14965252, 14977407, 10330047. MetaNetX MNXR96451.
- carnosine [extracellular] <-> carnosine [cytosol]. Transport of Carnosine, no gene assigned.
- alpha-tocopherol [cytosol] + ATP [cytosol] + H2O [cytosol] -> ADP [cytosol] + alpha-tocopherol [extracellular] + H+ [cytosol] + Pi [cytosol]. Efflux of Alpha-Tocopherol into the Lyphatics in Chylomicrons, encoded by ABCA1. PMID 15213020, 17320165. MetaNetX MNXR105204.
- D-3-amino-isobutanoate [cytosol] <-> D-3-amino-isobutanoate [mitochondria]. Transport of 3Aib_D into Mitochondria, no gene assigned. MetaNetX MNXR94852.
- SAH [mitochondria] <-> SAH [cytosol]. Diffusion of S-Adenosyl-L-Homocysteine, no gene assigned. PMID 8283303. MetaNetX MNXR95626.
- H2O + FMN -> Pi + riboflavin in the extracellular. Acid Phosphatase (FMN), Extracellular, encoded by ACP1 or ALPI. MetaNetX MNXR95393.
- H+ [cytosol] + K+ [extracellular] <-> H+ [extracellular] + K+ [cytosol]. K Transport, no gene assigned. MetaNetX MNXR100939.
- NAD+ [cytosol] <-> NAD+ [mitochondria]. Transport of NAD into Mitochondria, no gene assigned. MetaNetX MNXR101900.
- putrescine [extracellular] <-> putrescine [cytosol]. Diffusion of Putriscine into the Endothelial Cells, no gene assigned. PMID 9505881, 11564949. MetaNetX MNXR103339.
- putrescine [cytosol] <-> putrescine [mitochondria]. HMR_4959, no gene assigned. PMID 1526979. MetaNetX MNXR103339.
- ATP + H+ + phosphopantetheine <-> PPi + dephospho-CoA in the extracellular. Phosphopantetheine Adenylyltransferase, Extracellular (EC 2.7.7.3), no gene assigned. MetaNetX MNXR95892.
- ubiquinol [cytosol] <-> ubiquinol [extracellular]. Transport of Ubiquinol into Lymph, no gene assigned. PMID 17482886. MetaNetX MNXR103390.
- S-Sulfo-L-Cysteine [cytosol] <-> S-Sulfo-L-Cysteine [extracellular]. Secretion of Sulfocysteine into Extracellular Space, no gene assigned. PMID 2621485. MetaNetX MNXR104356.
- taurine [cytosol] -> taurine [extracellular]. Secretion of Taurine, no gene assigned. PMID 14992263. MetaNetX MNXR104733.
- ubiquinol [mitochondria] <-> ubiquinol [cytosol]. Transport of Ubiquinol into Cytosol, no gene assigned. MetaNetX MNXR103390.
- ubiquinone [cytosol] <-> ubiquinone [mitochondria]. Transport of Ubiquinone into Mitochondria, no gene assigned. MetaNetX MNXR97066.
- 4-hydroxyphenylpyruvate [extracellular] <-> 4-hydroxyphenylpyruvate [cytosol]. Transport of 3- (4-Hydroxyphenyl)Pyruvate, no gene assigned. MetaNetX MNXR94846.
- 4-hydroxyphenylpyruvate [cytosol] + H+ [cytosol] <-> 4-hydroxyphenylpyruvate [mitochondria] + H+ [mitochondria]. HMR_6781, no gene assigned. MetaNetX MNXR94845.
- 3-methyl-2-oxobutyrate [extracellular] <-> 3-methyl-2-oxobutyrate [cytosol]. Transport of 3-Methyl-2-Oxobutanoate, no gene assigned. MetaNetX MNXR94924.
- 3-methyl-2-oxobutyrate [cytosol] <-> 3-methyl-2-oxobutyrate [mitochondria]. HMR_3746, no gene assigned.
- 3-methyl-2-oxobutyrate [cytosol] + H+ [cytosol] -> 3-methyl-2-oxobutyrate [mitochondria] + H+ [mitochondria]. 3-Methyl-2-Oxobutanoate Mitochondrial Transport via Proton Symport, no gene assigned. PMID 8428987. MetaNetX MNXR94923.
- 2-oxo-3-methylvalerate [extracellular] <-> 2-oxo-3-methylvalerate [cytosol]. Transport of 3-Methyl-2-Oxopentanoate, no gene assigned. MetaNetX MNXR94926.
- 2-oxo-3-methylvalerate [cytosol] + H+ [cytosol] -> 2-oxo-3-methylvalerate [mitochondria] + H+ [mitochondria]. HMR_8093, no gene assigned. MetaNetX MNXR94927.
- trans-4-hydroxy-L-proline [extracellular] <-> trans-4-hydroxy-L-proline [mitochondria]. Transport of Trans-4-Hydroxy-L-Proline, no gene assigned. MetaNetX MNXR95022.
- 4-methyl-2-oxopentanoate [extracellular] <-> 4-methyl-2-oxopentanoate [cytosol]. Transport of 4-Methyl-2-Oxopentanoate, no gene assigned. MetaNetX MNXR95035.
- 4-methyl-2-oxopentanoate [cytosol] + H+ [cytosol] -> 4-methyl-2-oxopentanoate [mitochondria] + H+ [mitochondria]. HMR_8099, no gene assigned. MetaNetX MNXR95034.
- 5-methylthioadenosine [extracellular] <-> 5-methylthioadenosine [cytosol]. Transport of 5-S-Methyl-5-Thioadenosine, no gene assigned. MetaNetX MNXR95087.
- 2 Na+ [extracellular] + 5-oxoproline [extracellular] <-> 5-oxoproline [cytosol] + 2 Na+ [cytosol]. Transport of 5-Oxoprolinate, no gene assigned. MetaNetX MNXR95092.
- SAH [extracellular] <-> SAH [cytosol]. Transport of S-Adenosyl-L-Homocysteine, no gene assigned. MetaNetX MNXR95626.
- AICAR [extracellular] <-> AICAR [cytosol]. Transport of 5-Amino-1- (5-Phospho-D-Ribosyl)Imidazole-4-Carboxamide (EC 1.1.1.44), no gene assigned. MetaNetX MNXR95641.
- anthranilate [extracellular] <-> anthranilate [cytosol]. Transport of Anthranilate, no gene assigned. MetaNetX MNXR95845.
- N-carbamoyl-L-aspartate [extracellular] <-> N-carbamoyl-L-aspartate [cytosol]. Transport of N-Carbamoyl-L-Aspartate, no gene assigned. MetaNetX MNXR96462.
- Na+ [extracellular] + glyceraldehyde [extracellular] <-> glyceraldehyde [cytosol] + Na+ [cytosol]. Transport of Glyceraldehyde, no gene assigned.
- guanidinoacetate [extracellular] <-> guanidinoacetate [cytosol]. Transport of Guanidinoacetic Acid, no gene assigned.
- 2-phospho-D-glycerate [extracellular] <-> 2-phospho-D-glycerate [cytosol]. Transport of 2-Phospho-D-Glycerate, no gene assigned.
- phosphocholine [extracellular] <-> phosphocholine [cytosol]. Transport of Choline Phosphate, no gene assigned.
- phosphocholine [cytosol] <-> phosphocholine [lysosome]. HMR_8244, no gene assigned. MetaNetX MNXR96707.
- phosphocholine [cytosol] <-> phosphocholine [Golgi apparatus]. HMR_8243, no gene assigned. MetaNetX MNXR96703.
- phosphocholine [cytosol] <-> phosphocholine [nucleus]. Choline Phosphate Intracellular Transport, no gene assigned.
- dCMP [extracellular] <-> dCMP [cytosol]. Transport of dCMP, no gene assigned.
- DHAP [extracellular] <-> DHAP [cytosol]. Transport of Dihydroxyacetone Phosphate, no gene assigned.
- DHAP [cytosol] <-> DHAP [peroxisome]. HMR_4393, no gene assigned. PMID 17045662. MetaNetX MNXR97366.
- dimethylglycine [extracellular] <-> dimethylglycine [cytosol]. Transport of Dimethylglycine, no gene assigned.
- dimethylglycine [cytosol] <-> dimethylglycine [mitochondria]. HMR_8438, no gene assigned. MetaNetX MNXR97522.
- fumarate [extracellular] <-> fumarate [cytosol]. Transport of Fumarate, no gene assigned. MetaNetX MNXR99715.
- sn-glycerol-3-PC [extracellular] <-> sn-glycerol-3-PC [cytosol]. Transport of Glycerophosphocholine, no gene assigned. MetaNetX MNXR99874.
- glucuronate [extracellular] <-> glucuronate [cytosol]. Transport of D-Glucuronate, no gene assigned.
- glucuronate [cytosol] + H+ [cytosol] <-> glucuronate [lysosome] + H+ [lysosome]. HMR_8887, encoded by SLC17A5. MetaNetX MNXR100234.
- glucuronate [cytosol] -> glucuronate [endoplasmic reticulum]. HMR_8886, no gene assigned. MetaNetX MNXR100235.
- xanthine [extracellular] <-> xanthine [cytosol]. Transport of Xanthine, no gene assigned. MetaNetX MNXR105226.
- xanthine [cytosol] <-> xanthine [peroxisome]. HMR_4647, no gene assigned.
- xanthosine-5-phosphate [extracellular] <-> xanthosine-5-phosphate [cytosol]. Transport of XMP, no gene assigned.
- xanthosine [extracellular] <-> xanthosine [cytosol]. Transport of Xanthosine, no gene assigned.
- 3-phospho-D-glycerate [extracellular] <-> 3-phospho-D-glycerate [cytosol]. Transport of 3-Phospho-D-Glycerate, no gene assigned.
- 3-phospho-D-glycerate [cytosol] <-> 3-phospho-D-glycerate [mitochondria]. HMR_4367, no gene assigned. PMID 4358819. MetaNetX MNXR94974.
- IMP [extracellular] <-> IMP [cytosol]. Transport of IMP, no gene assigned.
- sn-glycerol-3-phosphate [extracellular] <-> sn-glycerol-3-phosphate [cytosol]. Transport of Glycerophosphoric Acid, no gene assigned.
- sn-glycerol-3-phosphate [cytosol] -> sn-glycerol-3-phosphate [mitochondria]. HMR_8891, no gene assigned. MetaNetX MNXR100308.
- Glycerol 2-Phosphate <-> sn-glycerol-3-phosphate in the cytosol. Formation of Glycerol-3-Phosphate (EC 3.1.1.4), no gene assigned. PMID 182119, 3829393.
- nicotinate ribonucleotide [extracellular] <-> nicotinate ribonucleotide [cytosol]. Transport of Nicotinate D-Ribonucleotide, no gene assigned.
- nicotinate ribonucleotide [cytosol] <-> nicotinate ribonucleotide [nucleus]. HMR_4275, no gene assigned. MetaNetX MNXR101961.
- ATP [cytosol] + estrone 3-sulfate [extracellular] + H2O [cytosol] -> ADP [cytosol] + estrone 3-sulfate [cytosol] + H+ [cytosol] + Pi [cytosol]. Estrone-Sulphate Transport by ABCa8, encoded by ABCA8.
- ATP [cytosol] + H2O [cytosol] + taurocholate [extracellular] -> ADP [cytosol] + H+ [cytosol] + Pi [cytosol] + taurocholate [cytosol]. Bile Acid Transport by ABCa8, encoded by ABCA8.
- argininosuccinate [cytosol] -> argininosuccinate [extracellular]. Transport of L-Arginosuccinic Acid, no gene assigned.
- Na+ [cytosol] + O-propanoylcarnitine [cytosol] -> Na+ [extracellular] + O-propanoylcarnitine [extracellular]. Transport of O-Propanoylcarnitine, encoded by SLC22A5.
- O-propanoylcarnitine [cytosol] <-> O-propanoylcarnitine [extracellular]. Transport of O-Propanoylcarnitine, Sodium Symport, no gene assigned.
- creatine-phosphate [cytosol] <-> creatine-phosphate [extracellular]. Transport of Creatine Phosphate, Extracellular (Assumed Diffusion), no gene assigned.
- 3-Methyl-Thio-Propionate [cytosol] -> 3-Methyl-Thio-Propionate [extracellular]. Secretion of 3-Methyl-Thio-Propionate (EC 3.1.1.3), no gene assigned. PMID 3899101, 3085650, 1770796, 3689352.
- H+ [cytosol] + Phenyllactate [cytosol] <-> H+ [extracellular] + Phenyllactate [extracellular]. Transport of Phenyl Lactate (EC 3.1.1.4), no gene assigned.
- Na+ [cytosol] + tetradecenoylcarnitine(5) [cytosol] <-> Na+ [extracellular] + tetradecenoylcarnitine(5) [extracellular]. Transport of Tetradecanoyl Carnitine, Sodium Symport (EC 3.1.1.4), no gene assigned.
- 4-hydroxyphenyllactate [cytosol] + H+ [cytosol] <-> H+ [extracellular] + 4-hydroxyphenyllactate [extracellular]. Transport of 3- (4-Hydroxyphenyl)Lactate (EC 3.1.1.4), no gene assigned.
- hydracrylate [cytosol] <-> hydracrylate [extracellular]. Transpot of 3-Hydroxypropionate (EC 3.1.1.4), no gene assigned.
- 3-methoxytyramine [cytosol] <-> 3-methoxytyramine [extracellular]. Transport of 3-Methoxytyramine, Diffusion (EC 3.1.1.4), no gene assigned.
- 3-ureidoisobutyrate [cytosol] <-> 3-ureidoisobutyrate [extracellular]. Transport of 3-Ureidoisobutyrate, Diffusion (EC 3.1.1.4), no gene assigned.
- 4-acetamidobutanoate [extracellular] <-> 4-acetamidobutanoate [cytosol]. Diffusion of 4-Acetamidobutanoate (EC 3.1.1.4), no gene assigned.
- gamma-butyrobetaine [cytosol] + Na+ [cytosol] <-> Na+ [extracellular] + gamma-butyrobetaine [extracellular]. Transport of 4- (Trimethylammonio)Butanoate, Sodium Symport (EC 3.1.1.4), no gene assigned.
- gamma-butyrobetaine [cytosol] + H+ [cytosol] <-> H+ [extracellular] + gamma-butyrobetaine [extracellular]. Transport of 4- (Trimethylammonio)Butanoate, Proton Symport (EC 3.1.1.4), no gene assigned.
- 5,6-Dihydrouracil [cytosol] + Na+ [cytosol] <-> Na+ [extracellular] + 5,6-Dihydrouracil [extracellular]. Transport of 5, 6-Dihydrouracil, Sodium Symport (EC 3.1.1.4), no gene assigned.
- 5,6-Dihydrouracil [cytosol] <-> 5,6-Dihydrouracil [extracellular]. Transport of 5, 6-Dihydrouracil, Diffusion (EC 3.1.1.4), no gene assigned.
- 5(S)-HPETE [cytosol] <-> 5(S)-HPETE [extracellular]. Transport of 5(S)-HPETE, Diffusion (EC 3.1.1.4), no gene assigned.
- D-Arabitol [extracellular] <-> D-Arabitol [cytosol]. D-Arabitol Transport via Diffusion (EC 3.1.1.4), no gene assigned.
- H+ [extracellular] + D-Arabitol [extracellular] <-> H+ [cytosol] + D-Arabitol [cytosol]. D-Arabitol Transport in via Proton Symporter (EC 3.1.1.4), no gene assigned. MetaNetX MNXR95189.
- Acetyl-Glycine [mitochondria] <-> Acetyl-Glycine [cytosol]. Intra-Cellular Transport of Acetyl-Glycine (EC 3.1.1.4), no gene assigned. PMID 24816252.
- Acetyl-Glycine [cytosol] <-> Acetyl-Glycine [extracellular]. Extracellular Transport of Acetyl-Glycine (EC 3.1.1.4), no gene assigned. PMID 24816252.
- Acetyl-L-Lysine [mitochondria] <-> Acetyl-L-Lysine [cytosol]. Intracellular Transport of Acetyl-Lysine (EC 3.1.1.4), no gene assigned.
- Acetyl-L-Lysine [cytosol] <-> Acetyl-L-Lysine [extracellular]. Transport of Acetyl-Lysine, Extracellular (EC 3.1.1.4), no gene assigned.
- Acetyl-Threonine [mitochondria] <-> Acetyl-Threonine [cytosol]. Intra-Cellular Transport of Acetyl-Threonine (EC 3.1.1.4), no gene assigned. PMID 24816252.
- Acetyl-Threonine [cytosol] <-> Acetyl-Threonine [extracellular]. Extracellular Transport of Acetyl-Threonine (EC 3.1.1.4), no gene assigned. PMID 24816252.
- 2-Hydroxyadipic Acid [cytosol] <-> 2-Hydroxyadipic Acid [extracellular]. Secretion of 2-Hydroxyadipic Acid (EC 3.1.1.4), no gene assigned.
- allantoin [cytosol] <-> allantoin [extracellular]. Transport of Allantoin (EC 3.1.1.4), no gene assigned. MetaNetX MNXR95771.
- SAM [cytosol] <-> SAM [extracellular]. Transport of S-Adenosyl-L-Methionine, Paracellular Transport (EC 3.1.1.4), no gene assigned. PMID 15901349.
- (S)-2-aminobutanoate [cytosol] <-> (S)-2-aminobutanoate [extracellular]. (S)-2-Aminobutanoate (EC 3.1.2.2), no gene assigned.
- N-acetylmethionine [cytosol] <-> N-acetylmethionine [mitochondria]. Transport of N-Acetylmethionine, Intracellular (EC 3.5.1.17), no gene assigned. PMID 15337171, 21554324.
- 13(S)-HPODE [cytosol] <-> 13(S)-HPODE [extracellular]. Transport of 13(S)-HPODE, Diffusion, no gene assigned.
- 8,9-EET [cytosol] <-> 8,9-EET [extracellular]. Transport of 8, 9-EET, Diffusion, no gene assigned.
- 9(10)-EpOME [cytosol] <-> 9(10)-EpOME [extracellular]. Transport of 9 (10)-Epome, Diffusion, no gene assigned.
- 12(13)-EpOME [cytosol] <-> 12(13)-EpOME [extracellular]. Transport of 12 (13)-Epome, Diffusion, no gene assigned.
- 6-oxo-prostaglandin F1alpha [endoplasmic reticulum] <-> 6-oxo-prostaglandin F1alpha [cytosol]. Transport of 6-Oxo-Prostaglandin F1Alpha, Intracellular, no gene assigned.
- Cis,Cis-11,14-Eicosadienoic Acid [cytosol] <-> Cis,Cis-11,14-Eicosadienoic Acid [extracellular]. Transport of Cis, Cis-11, 14-Eicosadienoyl Coenzyme A, Diffusion, no gene assigned.
- cortisone [endoplasmic reticulum] <-> cortisone [cytosol]. Intracellular Transport of Cortisone, no gene assigned. PMID 20649839, 16317684.
- galactitol [cytosol] <-> galactitol [extracellular]. Transport of Galactitol, no gene assigned.
- 2 H+ [cytosol] + Glycerol 2-Phosphate [cytosol] <-> 2 H+ [extracellular] + Glycerol 2-Phosphate [extracellular]. Transport of Glycerol-2-Phosphate, no gene assigned.
- Hexadecanediocacid [cytosol] <-> Hexadecanediocacid [extracellular]. Transport of Hexadecanediocacid by Diffusion, no gene assigned. PMID 10331655, 11478366.
- Homocitrulline [cytosol] <-> Homocitrulline [extracellular]. Transport of Homocitrulline, no gene assigned.
- hexanoyl-CoA [peroxisome] <-> hexanoyl-CoA [cytosol]. Transport of Hexanoate, Peroxisome, no gene assigned.
- hexanoyl-CoA [cytosol] <-> hexanoyl-CoA [mitochondria]. HMR_0169, encoded by DBI.
- indoleacetate [cytosol] <-> indoleacetate [extracellular]. Transport of Indole-3-Acetate, no gene assigned.
- Na+ [cytosol] + L-pipecolate [cytosol] <-> Na+ [extracellular] + L-pipecolate [extracellular]. Transport of L-Pipecolic Acid by Sodium Symport, Extracellular, no gene assigned. PMID 7464982.
- Na+ [cytosol] + L-pipecolate [cytosol] <-> L-pipecolate [peroxisome] + Na+ [peroxisome]. Transport of L-Pipecolic Acid by Sodium Symport, Intracellular, no gene assigned. PMID 7464982.
- (R)-mevalonate [cytosol] <-> (R)-mevalonate [extracellular]. Transport of (R)-Mevalonate, no gene assigned. PMID 3643925.
- N-(omega)-hydroxyarginine [cytosol] <-> N-(omega)-hydroxyarginine [extracellular]. Transport of N- (Omega)-Hydroxyarginine, Diffusion, no gene assigned.
- phenylacetate [cytosol] <-> phenylacetate [extracellular]. Transport of Phenylacetate by Diffusion, no gene assigned.
- 3-phosphoserine [cytosol] <-> 3-phosphoserine [extracellular]. Transport of O-Phospho-L-Serine, Diffusion, no gene assigned.
- saccharopine [cytosol] <-> saccharopine [mitochondria]. Transport of L-Saccharopinate, Intracellular, no gene assigned.
- saccharopine [cytosol] <-> saccharopine [extracellular]. Transport of L-Saccharopinate, Extracellular, no gene assigned.
- Acetyl Isoleucine (Chemspider Id: 9964364) [mitochondria] <-> Acetyl Isoleucine (Chemspider Id: 9964364) [cytosol]. Transport of Acetyl Isoleucine, Intracellular, no gene assigned.
- Acetyl Isoleucine (Chemspider Id: 9964364) [cytosol] <-> Acetyl Isoleucine (Chemspider Id: 9964364) [extracellular]. Transport of Acetyl Isoleucine, Extracellular, no gene assigned.
- N-Acetylleucine [mitochondria] <-> N-Acetylleucine [cytosol]. Transport of Acetyl Leucine, Intracellular, no gene assigned.
- N-Acetylleucine [cytosol] <-> N-Acetylleucine [extracellular]. Transport of Acetyl Leucine, Extracellular, no gene assigned.
- Phenylacetylglycine_phacgly [cytosol] <-> Phenylacetylglycine_phacgly [extracellular]. Transport of Phenylacetylglycine, Extracellular, no gene assigned.
- normetanephrine [extracellular] <-> normetanephrine [cytosol]. Transport of L-Normetanephrine, no gene assigned. PMID 24870542.
- L-metanephrine [extracellular] <-> L-metanephrine [cytosol]. Transport of Metanephrine, no gene assigned. PMID 24870542.
- retinal [cytosol] <-> retinal [extracellular]. Transport of Retinal, no gene assigned. PMID 24870542.
- L-Prolinylglycine [cytosol] <-> L-Prolinylglycine [extracellular]. Transport of Prolylglycine, no gene assigned. PMID 24870542.
- H+ [extracellular] + Alanyl-Arginyl-Cysteine [extracellular] <-> H+ [cytosol] + Alanyl-Arginyl-Cysteine [cytosol]. Transport of AlaArgCys, Extracellular, encoded by SLC15A1 or SLC15A2.
- H+ [extracellular] + Alanyl-Arginyl-Glycine [extracellular] <-> H+ [cytosol] + Alanyl-Arginyl-Glycine [cytosol]. Transport of AlaArgGly, Extracellular, encoded by SLC15A1 or SLC15A2.
- H+ [extracellular] + Alanyl-Asparaginyl-Leucine [extracellular] <-> H+ [cytosol] + Alanyl-Asparaginyl-Leucine [cytosol]. Transport of AlaAsnLeu, Extracellular, encoded by SLC15A1 or SLC15A2.
- H+ [extracellular] + Alanyl-Glycyl-Lysine [extracellular] <-> H+ [cytosol] + Alanyl-Glycyl-Lysine [cytosol]. Transport of AlaGlyLys, Extracellular, encoded by SLC15A1 or SLC15A2.
- H+ [extracellular] + Alanyl-Histidyl-Alanine [extracellular] <-> H+ [cytosol] + Alanyl-Histidyl-Alanine [cytosol]. Transport of AlaHisAla, Extracellular, encoded by SLC15A1 or SLC15A2.
- H+ [extracellular] + Alanyl-Lysine-Threonine [extracellular] <-> H+ [cytosol] + Alanyl-Lysine-Threonine [cytosol]. Transport of AlaLysThr, Extracellular, encoded by SLC15A1 or SLC15A2.
- H+ [extracellular] + Arginyl-Alanyl-Alanine [extracellular] <-> H+ [cytosol] + Arginyl-Alanyl-Alanine [cytosol]. Transport of ArgAlaAla, Extracellular, encoded by SLC15A1 or SLC15A2.
- H+ [extracellular] + Arginyl-Alanine-Phenylalanine [extracellular] <-> H+ [cytosol] + Arginyl-Alanine-Phenylalanine [cytosol]. Transport of ArgAlaPhe, Extracellular, encoded by SLC15A1 or SLC15A2.
- H+ [extracellular] + Arginyl-Alanyl-Threonine [extracellular] <-> H+ [cytosol] + Arginyl-Alanyl-Threonine [cytosol]. Transport of ArgAlaThr, Extracellular, encoded by SLC15A1 or SLC15A2.
- H+ [extracellular] + Arginyl-Arginine [extracellular] <-> H+ [cytosol] + Arginyl-Arginine [cytosol]. Transport of ArgArg, Extracellular, encoded by SLC15A1 or SLC15A2.
- H+ [extracellular] + Arginyl-Arginyl-Lysine [extracellular] <-> H+ [cytosol] + Arginyl-Arginyl-Lysine [cytosol]. Transport of ArgArgLys, Extracellular, encoded by SLC15A1 or SLC15A2.
- H+ [extracellular] + Arginyl-Arginyl-Metheonine [extracellular] <-> H+ [cytosol] + Arginyl-Arginyl-Metheonine [cytosol]. Transport of ArgArgMet, Extracellular, encoded by SLC15A1 or SLC15A2.
- H+ [extracellular] + Arginyl-Cystinyl-Glycine [extracellular] <-> H+ [cytosol] + Arginyl-Cystinyl-Glycine [cytosol]. Transport of ArgCysGly, Extracellular, encoded by SLC15A1 or SLC15A2.
- H+ [extracellular] + Arginyl-Cystinyl-Serine [extracellular] <-> H+ [cytosol] + Arginyl-Cystinyl-Serine [cytosol]. Transport of ArgCysSer, Extracellular, encoded by SLC15A1 or SLC15A2.
- H+ [extracellular] + Arginyl-Glutamyl-Glutamate [extracellular] <-> H+ [cytosol] + Arginyl-Glutamyl-Glutamate [cytosol]. Transport of ArgGluGlu, Extracellular, encoded by SLC15A1 or SLC15A2.
- H+ [extracellular] + Arginyl-Glutamyl-Proline [extracellular] <-> H+ [cytosol] + Arginyl-Glutamyl-Proline [cytosol]. Transport of ArgGluPro, Extracellular, encoded by SLC15A1 or SLC15A2.
- H+ [extracellular] + Arginyl-Glycyl-Glycine [extracellular] <-> H+ [cytosol] + Arginyl-Glycyl-Glycine [cytosol]. Transport of ArgGlyGly, Extracellular, encoded by SLC15A1 or SLC15A2.
- H+ [extracellular] + Arginyl-Histidyl-Threonine [extracellular] <-> H+ [cytosol] + Arginyl-Histidyl-Threonine [cytosol]. Transport of ArgHisThr, Extracellular, encoded by SLC15A1 or SLC15A2.
- H+ [extracellular] + Arginyl-Leucyl-Phenylalanine [extracellular] <-> H+ [cytosol] + Arginyl-Leucyl-Phenylalanine [cytosol]. Transport of ArgLeuPhe, Extracellular, encoded by SLC15A1 or SLC15A2.
- H+ [extracellular] + Arginyl-Lysyl-Aspartate [extracellular] <-> H+ [cytosol] + Arginyl-Lysyl-Aspartate [cytosol]. Transport of ArgLysAsp, Extracellular, encoded by SLC15A1 or SLC15A2.
- H+ [extracellular] + Arginyl-Phenylalanine-Arginine [extracellular] <-> H+ [cytosol] + Arginyl-Phenylalanine-Arginine [cytosol]. Transport of ArgPheArg, Extracellular, encoded by SLC15A1 or SLC15A2.
- H+ [extracellular] + Arginyl-Prolyl-Methionine [extracellular] <-> H+ [cytosol] + Arginyl-Prolyl-Methionine [cytosol]. Transport of ArgProMet, Extracellular, encoded by SLC15A1 or SLC15A2.
- H+ [extracellular] + Arginyl-Prolyl-Threonine [extracellular] <-> H+ [cytosol] + Arginyl-Prolyl-Threonine [cytosol]. Transport of ArgProThr, Extracellular, encoded by SLC15A1 or SLC15A2.
- H+ [extracellular] + Arginyl-Seryl-Serine [extracellular] <-> H+ [cytosol] + Arginyl-Seryl-Serine [cytosol]. Transport of ArgSerSer, Extracellular, encoded by SLC15A1 or SLC15A2.
- H+ [extracellular] + Argtyrval [extracellular] <-> H+ [cytosol] + Argtyrval [cytosol]. Transport of ArgtyrVal, Extracellular, encoded by SLC15A1 or SLC15A2.
- H+ [extracellular] + Arginyl-Valyl-Cysteine [extracellular] <-> H+ [cytosol] + Arginyl-Valyl-Cysteine [cytosol]. Transport of ArgValCys, Extracellular, encoded by SLC15A1 or SLC15A2.
- H+ [extracellular] + Arginyl-Valyl-Tryptophan [extracellular] <-> H+ [cytosol] + Arginyl-Valyl-Tryptophan [cytosol]. Transport of ArgValTrp, Extracellular, encoded by SLC15A1 or SLC15A2.
- H+ [extracellular] + Asparaginyl-Asparaginyl-Arginine [extracellular] <-> H+ [cytosol] + Asparaginyl-Asparaginyl-Arginine [cytosol]. Transport of AsnAsnArg, Extracellular, encoded by SLC15A1 or SLC15A2.
- H+ [extracellular] + Asparaginyl-Cysteinyl-Cysteine [extracellular] <-> H+ [cytosol] + Asparaginyl-Cysteinyl-Cysteine [cytosol]. Transport of AsnCysCys, Extracellular, encoded by SLC15A1 or SLC15A2.
- H+ [extracellular] + Asparaginyl-Methionyl-Proline [extracellular] <-> H+ [cytosol] + Asparaginyl-Methionyl-Proline [cytosol]. Transport of AsnMetPro, Extracellular, encoded by SLC15A1 or SLC15A2.
- H+ [extracellular] + Asparaginyl-Phenylalanyl-Aspartate [extracellular] <-> H+ [cytosol] + Asparaginyl-Phenylalanyl-Aspartate [cytosol]. Transport of AsnPheAsp, Extracellular, encoded by SLC15A1 or SLC15A2.
- H+ [extracellular] + Asparaginyl-Phenylalanyl-Cysteine [extracellular] <-> H+ [cytosol] + Asparaginyl-Phenylalanyl-Cysteine [cytosol]. Transport of AsnPheCys, Extracellular, encoded by SLC15A1 or SLC15A2.
- H+ [extracellular] + Asparaginyl-Tyrosyl-Glycine [extracellular] <-> H+ [cytosol] + Asparaginyl-Tyrosyl-Glycine [cytosol]. Transport of AsntyrGly, Extracellular, encoded by SLC15A1 or SLC15A2.
- H+ [extracellular] + Asparaginyl-Tyrosyl-Phenylalanine [extracellular] <-> H+ [cytosol] + Asparaginyl-Tyrosyl-Phenylalanine [cytosol]. Transport of AsntyrPhe, Extracellular, encoded by SLC15A1 or SLC15A2.
- H+ [extracellular] + Asparaginyl-Tyrosyl-Threonine [extracellular] <-> H+ [cytosol] + Asparaginyl-Tyrosyl-Threonine [cytosol]. Transport of AsntyrThr, Extracellular, encoded by SLC15A1 or SLC15A2.
- H+ [extracellular] + Asparaginyl-Alanyl-Arginine [extracellular] <-> H+ [cytosol] + Asparaginyl-Alanyl-Arginine [cytosol]. Transport of AspAlaArg, Extracellular, encoded by SLC15A1 or SLC15A2.
- H+ [extracellular] + Aspartyl-Asparaginyl-Glutamate [extracellular] <-> H+ [cytosol] + Aspartyl-Asparaginyl-Glutamate [cytosol]. Transport of AspAsnGlu, Extracellular, encoded by SLC15A1 or SLC15A2.
- H+ [extracellular] + Aspartyl-Glutamate [extracellular] <-> H+ [cytosol] + Aspartyl-Glutamate [cytosol]. Transport of AspGlu, Extracellular, encoded by SLC15A1 or SLC15A2.
- H+ [extracellular] + Aspartyl-Glutamyl-Proline [extracellular] <-> H+ [cytosol] + Aspartyl-Glutamyl-Proline [cytosol]. Transport of AspGluPro, Extracellular, encoded by SLC15A1 or SLC15A2.
- H+ [extracellular] + Aspartyl-Glutamyl-Tryptophan [extracellular] <-> H+ [cytosol] + Aspartyl-Glutamyl-Tryptophan [cytosol]. Transport of AspGluTrp, Extracellular, encoded by SLC15A1 or SLC15A2.
- H+ [extracellular] + Aspartyl-Histidyl-Cysteine [extracellular] <-> H+ [cytosol] + Aspartyl-Histidyl-Cysteine [cytosol]. Transport of AspHisCys, Extracellular, encoded by SLC15A1 or SLC15A2.
- H+ [extracellular] + Aspartyl-Histidyl-Proline [extracellular] <-> H+ [cytosol] + Aspartyl-Histidyl-Proline [cytosol]. Transport of AspHisPro, Extracellular, encoded by SLC15A1 or SLC15A2.
- H+ [extracellular] + Aspartyl-Lysyl-Glutamate [extracellular] <-> H+ [cytosol] + Aspartyl-Lysyl-Glutamate [cytosol]. Transport of AspLysGlu, Extracellular, encoded by SLC15A1 or SLC15A2.
- H+ [extracellular] + Aspartyl-Lysyl-Histidine [extracellular] <-> H+ [cytosol] + Aspartyl-Lysyl-Histidine [cytosol]. Transport of AspLysHis, Extracellular, encoded by SLC15A1 or SLC15A2.
- H+ [extracellular] + Aspartyl-Methionyl-Aspartate [extracellular] <-> H+ [cytosol] + Aspartyl-Methionyl-Aspartate [cytosol]. Transport of AspMetAsp, Extracellular, encoded by SLC15A1 or SLC15A2.
- H+ [extracellular] + Aspartyl-Prolyl-Lysine [extracellular] <-> H+ [cytosol] + Aspartyl-Prolyl-Lysine [cytosol]. Transport of AspProLys, Extracellular, encoded by SLC15A1 or SLC15A2.
- H+ [extracellular] + Aspartyl-Valyl-Asparagine [extracellular] <-> H+ [cytosol] + Aspartyl-Valyl-Asparagine [cytosol]. Transport of AspValAsn, Extracellular, encoded by SLC15A1 or SLC15A2.
- H+ [extracellular] + Cystyl-Asparaginyl-Methionine [extracellular] <-> H+ [cytosol] + Cystyl-Asparaginyl-Methionine [cytosol]. Transport of CysAsnMet, Extracellular, encoded by SLC15A1 or SLC15A2.
- H+ [extracellular] + Cystyl-Aspartyl-Phenylalanine [extracellular] <-> H+ [cytosol] + Cystyl-Aspartyl-Phenylalanine [cytosol]. Transport of CysAspPhe, Extracellular, encoded by SLC15A1 or SLC15A2.
- H+ [extracellular] + Cystyl-Cysteine [extracellular] <-> H+ [cytosol] + Cystyl-Cysteine [cytosol]. Transport of CysCys, Extracellular, encoded by SLC15A1 or SLC15A2.
- H+ [extracellular] + Cystyl-Glutaminyl-Methionine [extracellular] <-> H+ [cytosol] + Cystyl-Glutaminyl-Methionine [cytosol]. Transport of CysGlnMet, Extracellular, encoded by SLC15A1 or SLC15A2.
- H+ [extracellular] + Cystyl-Glutamyl-Histidine [extracellular] <-> H+ [cytosol] + Cystyl-Glutamyl-Histidine [cytosol]. Transport of CysGluHis, Extracellular, encoded by SLC15A1 or SLC15A2.
- H+ [extracellular] + Cystyl-Glutamyl-Tryptophan [extracellular] <-> H+ [cytosol] + Cystyl-Glutamyl-Tryptophan [cytosol]. Transport of CysGluTrp, Extracellular, encoded by SLC15A1 or SLC15A2.
- H+ [extracellular] + Cystyl-Leucyl-Threonine [extracellular] <-> H+ [cytosol] + Cystyl-Leucyl-Threonine [cytosol]. Transport of CysLeuThr, Extracellular, encoded by SLC15A1 or SLC15A2.
- H+ [extracellular] + Cystyl-Seryl-Methionine [extracellular] <-> H+ [cytosol] + Cystyl-Seryl-Methionine [cytosol]. Transport of CysSerMet, Extracellular, encoded by SLC15A1 or SLC15A2.
- H+ [extracellular] + Cystyl-Tyrosyl-Asparagine [extracellular] <-> H+ [cytosol] + Cystyl-Tyrosyl-Asparagine [cytosol]. Transport of CystyrAsn, Extracellular, encoded by SLC15A1 or SLC15A2.
- H+ [extracellular] + Glutaminyl-Asparaginyl-Glutamine [extracellular] <-> H+ [cytosol] + Glutaminyl-Asparaginyl-Glutamine [cytosol]. Transport of GlnAsnGln, Extracellular, encoded by SLC15A1 or SLC15A2.
- H+ [extracellular] + Glutaminyl-Histidyl-Histidine [extracellular] <-> H+ [cytosol] + Glutaminyl-Histidyl-Histidine [cytosol]. Transport of GlnHisHis, Extracellular, encoded by SLC15A1 or SLC15A2.
- H+ [extracellular] + Glutaminyl-Histidyl-Lysine [extracellular] <-> H+ [cytosol] + Glutaminyl-Histidyl-Lysine [cytosol]. Transport of GlnHisLys, Extracellular, encoded by SLC15A1 or SLC15A2.
- H+ [extracellular] + Glutaminyl-Lysyl-Lysine [extracellular] <-> H+ [cytosol] + Glutaminyl-Lysyl-Lysine [cytosol]. Transport of GlnLysLys, Extracellular, encoded by SLC15A1 or SLC15A2.
- H+ [extracellular] + Glutaminyl-Lysyl-Tryptophan [extracellular] <-> H+ [cytosol] + Glutaminyl-Lysyl-Tryptophan [cytosol]. Transport of GlnLysTrp, Extracellular, encoded by SLC15A1 or SLC15A2.
- H+ [extracellular] + Glutaminyl-Prolyl-Glutamate [extracellular] <-> H+ [cytosol] + Glutaminyl-Prolyl-Glutamate [cytosol]. Transport of GlnProGlu, Extracellular, encoded by SLC15A1 or SLC15A2.
- H+ [extracellular] + Glutaminyl-Tryptophanyl-Glutamate [extracellular] <-> H+ [cytosol] + Glutaminyl-Tryptophanyl-Glutamate [cytosol]. Transport of GlnTrpGlu, Extracellular, encoded by SLC15A1 or SLC15A2.
- H+ [extracellular] + Glutaminyl-Tyrosyl-Leucine [extracellular] <-> H+ [cytosol] + Glutaminyl-Tyrosyl-Leucine [cytosol]. Transport of GlntyrLeu, Extracellular, encoded by SLC15A1 or SLC15A2.
- H+ [extracellular] + Glutaminyl-Arginyl-Leucine [extracellular] <-> H+ [cytosol] + Glutaminyl-Arginyl-Leucine [cytosol]. Transport of GluArgLeu, Extracellular, encoded by SLC15A1 or SLC15A2.
- H+ [extracellular] + Glutaminyl-Asparaginyl-Leucine [extracellular] <-> H+ [cytosol] + Glutaminyl-Asparaginyl-Leucine [cytosol]. Transport of GluAsnLeu, Extracellular, encoded by SLC15A1 or SLC15A2.
- H+ [extracellular] + Glutamyl-Glutamate [extracellular] <-> H+ [cytosol] + Glutamyl-Glutamate [cytosol]. Transport of GluGlu, Extracellular, encoded by SLC15A1 or SLC15A2.
- H+ [extracellular] + Glutamyl-Isoleucyl-Lysine [extracellular] <-> H+ [cytosol] + Glutamyl-Isoleucyl-Lysine [cytosol]. Transport of GluIleLys, Extracellular, encoded by SLC15A1 or SLC15A2.

Subsystem: Transport reactions